Phenylpropanoid biosynthesis in Escherichia coli 95 0941
Subsystem of AGORA2 Escherichia coli 95 0941, a genome-scale metabolic model of Escherichia coli 95 0941, version 2.01. It holds 4 reactions and 2 genes.

- Coniferaldehyde + H2O + NADP+ <-> Ferulate + 2 H+ + NADPH in the cytosol. Coniferyl aldehyde:NADP oxidoreductase, encoded by WP_000173200.1 or EC950941_RS0112475.
- Coniferaldehyde + H2O + NAD+ <-> Ferulate + 2 H+ + NADH in the cytosol. Coniferyl aldehyde:NAD oxidoreductase, encoded by EC950941_RS0112475 or WP_000173200.1.
- H2O + NADP+ + Sinapaldehyde <-> 2 H+ + NADPH + Sinapate in the cytosol. sinapoyl aldehyde:NADP oxidoreductase, encoded by EC950941_RS0112475 or WP_000173200.1.
- H2O + NAD+ + Sinapaldehyde <-> 2 H+ + NADH + Sinapate in the cytosol. sinapoyl aldehyde:NAD oxidoreductase, encoded by EC950941_RS0112475 or WP_000173200.1.